Methylglyoxal Metabolism in Neisseria bacilliformis ATCC BAA 1200
Subsystem of EMBL GEMs Neisseria bacilliformis ATCC BAA 1200, a genome-scale metabolic model of Neisseria bacilliformis ATCC BAA 1200. It holds 4 reactions and 4 genes.
The model file names no subsystems; reactions are grouped by the subsystem or pathway that their identifiers have in BiGG, VMH, KEGG or MetaCyc, so a group may be only a fragment of its pathway.

- Dihydroxyacetone phosphate -> Methylglyoxal + Phosphate in the cytosol. Methylglyoxal synthase (EC 4.2.3.3), spontaneous (no gene).
- H+ + Methylglyoxal + NADPH -> Acetol + NADP+ in the cytosol. Aldose reductase (methylglyoxal) (EC 1.1.1.-), encoded by H3L91_RS02910 [WP_007341981_1].
- Reduced glutathione + Methylglyoxal -> (R)-S-Lactoylglutathione in the cytosol. Lactoylglutathione lyase (EC 4.4.1.5), encoded by gloA [WP_007342685_1].
- H2O + (R)-S-Lactoylglutathione -> Reduced glutathione + H+ + D-Lactate in the cytosol. Hydroxyacylglutathione hydrolase (EC 3.1.2.6), encoded by gloB [WP_007343618_1] or H3L91_RS04080 [WP_040659415_1].